Cardiolipin Biosynthesis CL(18:1(9Z)/18:1(11Z)/22:6(4Z,7Z,10Z,13Z,16Z,19Z)/16:0) (SMP0079229, PW080245)

Organism: Bos taurus
Category: Metabolite Pathway / Metabolic
Propagated by homology from SMP0029031

Description:
Cardiolipin (CL) is an important component of the inner mitochondrial membrane where it constitutes about 20% of the total lipid composition. It is essential for the optimal function of numerous enzymes that are involved in mitochondrial energy metabolism. (Wikipedia) Cardiolipin biosynthesis occurs mainly in the mitochondria, but there also exists an alternative synthesis route for CDP-diacylglycerol that takes place in the endoplasmic reticulum. This second route may supplement this pathway. All membrane-localized enzymes are coloured dark green in the image. First, dihydroxyacetone phosphate (or glycerone phosphate) from glycolysis is used by the cytosolic enzyme glycerol-3-phosphate dehydrogenase [NAD(+)] to synthesize sn-glycerol 3-phosphate. Second, the mitochondrial outer membrane enzyme glycerol-3-phosphate acyltransferase esterifies an acyl-group to the sn-1 position of sn-glycerol 3-phosphate to form 1-acyl-sn-glycerol 3-phosphate (lysophosphatidic acid or LPA). Third, the enzyme 1-acyl-sn-glycerol-3-phosphate acyltransferase converts LPA into phosphatidic acid (PA or 1,2-diacyl-sn-glycerol 3-phosphate) by esterifying an acyl-group to the sn-2 position of the glycerol backbone. PA is then transferred to the inner mitochondrial membrane to continue cardiolipin synthesis. Fourth, magnesium-dependent phosphatidate cytidylyltransferase catalyzes the conversion of PA into CDP-diacylglycerol. Fifth, CDP-diacylglycerol--glycerol-3-phosphate 3-phosphatidyltransferase synthesizes phosphatidylglycerophosphate (PGP). Sixth, phosphatidylglycerophosphatase and protein-tyrosine phosphatase dephosphorylates PGP to form phosphatidylglycerol (PG). Last, cardiolipin synthase catalyzes the synthesis of cardiolipin by transferring a phosphatidyl group from a second CDP-diacylglycerol to PG. It requires a divalent metal cation cofactor.

Proteins:
Glycerol-3-phosphate dehydrogenase [NAD(+)], cytoplasmic (GPD1, Q5EA88); Phosphatidate cytidylyltransferase 2 (CDS2, A0JNC1); Dihydroxyacetone phosphate acyltransferase (GNPAT, A4IF87); CDP-diacylglycerol--glycerol-3-phosphate 3-phosphatidyltransferase, mitochondrial (PGS1, Q2KJ28); CRLS1 protein (CRLS1, A5PJS7); Protein tyrosine phosphatase, mitochondrial 1 (PTPMT1, Q2NKZ7); 1-acyl-sn-glycerol-3-phosphate acyltransferase delta (AGPAT4, Q5E9R2)

Metabolites:
CDP-DG(18:1(9Z)/18:1(11Z)); CDP-DG(22:6(4Z,7Z,10Z,13Z,16Z,19Z)/16:0); CL(18:1(9Z)/18:1(11Z)/22:6(4Z,7Z,10Z,13Z,16Z,19Z)/16:0); Coenzyme A; Cytidine monophosphate; Cytidine triphosphate; Dihydroxyacetone phosphate; Glycerol 3-phosphate; Hydrogen Ion; LPA(18:1(9Z)/0:0); NAD; NADH; Oleoyl-CoA; PA(18:1(9Z)/18:1(11Z)); PG(18:1(9Z)/18:1(11Z)); PGP(18:1(9Z)/18:1(11Z)); Phosphate; Pyrophosphate; Water; cis-Vaccenoyl-CoA

Steps:
1. NADH + Dihydroxyacetone phosphate + Hydrogen Ion => NAD + Glycerol 3-phosphate; catalyst: Glycerol-3-phosphate dehydrogenase [NAD(+)], cytoplasmic (GPD1)
2. Oleoyl-CoA + Glycerol 3-phosphate => Coenzyme A + LPA(18:1(9Z)/0:0); catalyst: Dihydroxyacetone phosphate acyltransferase (GNPAT)
3. LPA(18:1(9Z)/0:0) + cis-Vaccenoyl-CoA => Coenzyme A + PA(18:1(9Z)/18:1(11Z)); catalyst: 1-acyl-sn-glycerol-3-phosphate acyltransferase delta (AGPAT4)
4. Transport: PA(18:1(9Z)/18:1(11Z)) [Mitochondrial Outer Membrane] => PA(18:1(9Z)/18:1(11Z)) [Mitochondrial Inner Membrane]
5. Cytidine triphosphate + PA(18:1(9Z)/18:1(11Z)) => CDP-DG(18:1(9Z)/18:1(11Z)) + Pyrophosphate; catalyst: Phosphatidate cytidylyltransferase 2 (CDS2); EC 2.7.7.41
6. CDP-DG(18:1(9Z)/18:1(11Z)) + Glycerol 3-phosphate => Cytidine monophosphate + PGP(18:1(9Z)/18:1(11Z)); catalyst: CDP-diacylglycerol--glycerol-3-phosphate 3-phosphatidyltransferase, mitochondrial (PGS1); EC 2.7.8.5
7. Water + PGP(18:1(9Z)/18:1(11Z)) => PG(18:1(9Z)/18:1(11Z)) + Phosphate; catalyst: Protein tyrosine phosphatase, mitochondrial 1 (PTPMT1)
8. PG(18:1(9Z)/18:1(11Z)) + CDP-DG(22:6(4Z,7Z,10Z,13Z,16Z,19Z)/16:0) => Cytidine monophosphate + CL(18:1(9Z)/18:1(11Z)/22:6(4Z,7Z,10Z,13Z,16Z,19Z)/16:0); catalyst: CRLS1 protein (CRLS1)

Linked pathways:
Glycolysis via Dihydroxyacetone phosphate

References:
PMID 22409430, PMID 16305752, PMID 19393038